Lactobacillus plantarum strain 1 (Tjmoutinho/Lactobacillus): Thiamine metabolism
Organism: Lactiplantibacillus plantarum
8 reactions and 7 genes.
The model file names no subsystems; reactions are grouped by the subsystem or pathway that their identifiers have in BiGG, VMH, KEGG or MetaCyc, so a group may be only a fragment of its pathway.

1. ATP:thiamine diphosphotransferase, EC 2.7.6.2
   ATP + Thiamin ⇌ AMP + TPP + H+  (cytosol)
   Genes: 1590_._240_._peg_._928

2. ATP:thiamin-phosphate phosphotransferase, EC 2.7.4.16
   ATP + H+ + Thiamine phosphate ⇌ ADP + TPP  (cytosol)
   Genes: 1590_._240_._peg_._2809

3. Thiamin hydrolase, EC 3.5.99.2
   H2O + Thiamin → H+ + Toxopyrimidine + 4-Methyl-5--2-hydroxyethyl-thiazole  (cytosol)
   Genes: 1590_._240_._peg_._204

4. ATP:4-amino-5-hydroxymethyl-2-methylpyrimidine 5-phosphotransferase, EC 2.7.1.49
   ATP + Toxopyrimidine ⇌ ADP + H+ + 4-Amino-5-phosphomethyl-2-methylpyrimidine  (cytosol)
   Genes: 1590_._240_._peg_._100

5. ATP:4-amino-2-methyl-5-phosphomethylpyrimidine phosphotransferase, EC 2.7.4.7
   ATP + H+ + 4-Amino-5-phosphomethyl-2-methylpyrimidine ⇌ ADP + 4-Amino-2-methyl-5-diphosphomethylpyrimidine  (cytosol)
   Genes: 1590_._240_._peg_._100

6. 2-methyl-4-amino-5-hydroxymethylpyrimidine-diphosphate:4-methyl-5-(2-phosphoethyl)-thiazole 2-methyl-4-aminopyridine-5-methenyltransferase, EC 2.5.1.3
   4-Methyl-5--2-phosphoethyl-thiazole + 4-Amino-2-methyl-5-diphosphomethylpyrimidine ⇌ PPi + Thiamine phosphate  (cytosol)
   Genes: 1590_._240_._peg_._101

7. ATP:4-methyl-5-(2-hydroxyethyl)-thiazole 2-phosphotransferase, EC 2.7.1.50
   ATP + 4-Methyl-5--2-hydroxyethyl-thiazole ⇌ ADP + H+ + 4-Methyl-5--2-phosphoethyl-thiazole  (cytosol)
   Genes: 1590_._240_._peg_._99

8. 1-Deoxy-D-xylulose-5-phosphate pyruvate-lyase (carboxylating), EC 2.2.1.7
   Pyruvate + H+ + Glyceraldehyde3-phosphate → CO2 + 1-deoxy-D-xylulose5-phosphate  (cytosol)
   Genes: 1590_._240_._peg_._527